Nucleotide salvage pathway in Abiotrophia defectiva ATCC 49176
Subsystem of AGORA 1.03 Abiotrophia defectiva ATCC 49176, a genome-scale metabolic model of Abiotrophia defectiva ATCC 49176. It holds 4 reactions and 3 genes.

reaction | equation | compartment | EC | gene rule | PMID
Adenine Phosphoribosyltransferase | Adenine + 5-Phospho-alpha-D-ribose 1-diphosphate → AMP + Diphosphate | cytosol | 2.4.2.7, 2.4.2.8 | 592010.4.peg.1495 | -
Guanine Phosphoribosyltransferase | Guanine + 5-Phospho-alpha-D-ribose 1-diphosphate → GMP + Diphosphate | cytosol | 2.4.2.22, 2.4.2.7, 2.4.2.8 | 592010.4.peg.1171 | -
Hypoxanthine Phosphoribosyltransferase (Hypoxanthine) | Hypoxanthine + 5-Phospho-alpha-D-ribose 1-diphosphate → IMP + Diphosphate | cytosol | 2.4.2.8 | 592010.4.peg.1171 | -
uracil phosphoribosyltransferase | 5-Phospho-alpha-D-ribose 1-diphosphate + uracil → Diphosphate + UMP | cytosol | 2.4.2.9 | unknown gene and 592010.4.peg.966 | -

Genes: 592010.4.peg.1495, 592010.4.peg.1171, 592010.4.peg.966